Roseibacterium-elongatum (paromita98/RECONSTRUCTION-OF-GENOME-SCALE-METABOLIC-MODEL): 4-nitrophenol degradation II
Organism: Roseicyclus elongatus
4 reactions and 7 genes.

1. 3-oxoadipate:NAD+ oxidoreductase (rxn02141_c0), EC 1.3.1.32
   H+ + NADH + Maleylacetate => NAD + 3-Oxoadipate  (cytosol)
   Genes: NZ_CP004372_1_1262262_1260847 or NZ_CP004372_1_1632638_1631514 or NZ_CP004372_1_2198498_2197077 or NZ_CP004372_1_3537424_3536006 or NZ_CP004372_1_561563_560139 or NZ_CP004372_1_776110_774680

2. 3-oxoadipate:NADP+ oxidoreductase (rxn02142_c0), EC 1.3.1.32
   H+ + NADPH + Maleylacetate => NADP + 3-Oxoadipate  (cytosol)
   Genes: NZ_CP004372_1_1262262_1260847 or NZ_CP004372_1_1632638_1631514 or NZ_CP004372_1_2198498_2197077 or NZ_CP004372_1_3537424_3536006 or NZ_CP004372_1_561563_560139 or NZ_CP004372_1_776110_774680

3. 1,2,4-trihydroxybenzene:NAD oxidoreductase (rxn03699_c0), EC 1.6.5.7
   2 H+ + NADH + Hydroxybenzoquinone => NAD + Hydroxyquinol  (cytosol)
   Genes: NZ_CP004372_1_1265619_1266212

4. maleylacetate reductase (rxn16086_c0), EC 1.3.1.32
   H+ + NADH + 5-Methylmaleylacetate => NAD + 2-Methyl-3-oxoadipate  (cytosol)
   Genes: NZ_CP004372_1_1262262_1260847 or NZ_CP004372_1_1632638_1631514 or NZ_CP004372_1_2198498_2197077 or NZ_CP004372_1_3537424_3536006 or NZ_CP004372_1_561563_560139 or NZ_CP004372_1_776110_774680